A KEGG organism pathway
Organism: Mycobacterium sp. KMS (Prokaryotes > Bacteria > Actinomycetota > Mycobacterium)
The steps and any description are KEGG's general ones. This genome's genes are matched to them by orthology.

## Reactions
* 2-Oxo-3-hydroxy-4-phosphobutanoate <=> O-Phospho-4-hydroxy-L-threonine. O-Phospho-4-hydroxy-L-threonine + 2-Oxoglutarate <=> 2-Oxo-3-hydroxy-4-phosphobutanoate + L-Glutamate (R05085, EC 2.6.1.52). Catalysed by phosphoserine aminotransferase: Mkms_4551.
* Pyridoxine phosphate => Pyridoxal phosphate. Pyridoxine phosphate + Oxygen <=> Hydrogen peroxide + Pyridoxal phosphate (R00278, EC 1.4.3.5). Catalysed by pyridoxamine 5'-phosphate oxidase: Mkms_4545.
* D-Ribose 5-phosphate + D-Glyceraldehyde 3-phosphate + L-Glutamine => Pyridoxal phosphate. D-Ribose 5-phosphate + D-Glyceraldehyde 3-phosphate + L-Glutamine <=> Pyridoxal phosphate + L-Glutamate + 3 H2O + Orthophosphate (R10089, EC 4.3.3.6). Catalysed by pyridoxal 5'-phosphate synthase pdxS subunit: Mkms_2295; pyridoxal 5'-phosphate synthase pdxT subunit: Mkms_2297.
* O-Phospho-4-hydroxy-L-threonine => 4-Hydroxy-L-threonine. O-Phospho-4-hydroxy-L-threonine + H2O <=> 4-Hydroxy-L-threonine + Orthophosphate (R05086, EC 4.2.3.1). Catalysed by threonine synthase: Mkms_3969.
* Pyridoxine <=> Pyridoxal. Pyridoxine + NADP+ <=> Pyridoxal + NADPH + H+ (R01708, EC 1.1.1.65). Catalysed by pyridoxine 4-dehydrogenase: Mkms_4961, Mkms_5411.
* Pyridoxine <=> Pyridoxal. Pyridoxine + Oxygen <=> Pyridoxal + Hydrogen peroxide (R01711, EC 1.4.3.5). Catalysed by pyridoxamine 5'-phosphate oxidase: Mkms_4545.
* Pyridoxamine phosphate => Pyridoxal phosphate. Pyridoxamine phosphate + H2O + Oxygen <=> Pyridoxal phosphate + Ammonia + Hydrogen peroxide (R00277, EC 1.4.3.5). Catalysed by pyridoxamine 5'-phosphate oxidase: Mkms_4545.
* Pyridoxamine <=> Pyridoxal. Pyridoxamine + H2O + Oxygen <=> Pyridoxal + Ammonia + Hydrogen peroxide (R01710, EC 1.4.3.5). Catalysed by pyridoxamine 5'-phosphate oxidase: Mkms_4545.

This pathway is Vitamin B6 metabolism - Mycobacterium sp. KMS.
KEGG pathway mkm00750
Class: Metabolism > Metabolism of cofactors and vitamins

## Modules complete in this genome
* Pyridoxal phosphate biosynthesis, R5P + glyceraldehyde-3P + glutamine => pyridoxal-P (M00916)
